Cardiolipin Biosynthesis CL(8:0/13:0/i-15:0/i-22:0) (SMP0669227)

Organism: Rattus norvegicus
Category: Metabolite Pathway / Metabolic
Propagated by homology from SMP0227809

Summary:
Cardiolipin (CL) is an important component of the inner mitochondrial membrane where it constitutes about 20% of the total lipid composition. It is essential for the optimal function of numerous enzymes that are involved in mitochondrial energy metabolism (Wikipedia). Cardiolipin biosynthesis occurs mainly in the mitochondria, but there also exists an alternative synthesis route for CDP-diacylglycerol that takes place in the endoplasmic reticulum. This second route may supplement this pathway. All membrane-localized enzymes are coloured dark green in the image. First, dihydroxyacetone phosphate (or glycerone phosphate) from glycolysis is used by the cytosolic enzyme glycerol-3-phosphate dehydrogenase [NAD(+)] to synthesize sn-glycerol 3-phosphate. Second, the mitochondrial outer membrane enzyme glycerol-3-phosphate acyltransferase esterifies an acyl-group to the sn-1 position of sn-glycerol 3-phosphate to form 1-acyl-sn-glycerol 3-phosphate (lysophosphatidic acid or LPA). Third, the enzyme 1-acyl-sn-glycerol-3-phosphate acyltransferase converts LPA into phosphatidic acid (PA or 1,2-diacyl-sn-glycerol 3-phosphate) by esterifying an acyl-group to the sn-2 position of the glycerol backbone. PA is then transferred to the inner mitochondrial membrane to continue cardiolipin synthesis. Fourth, magnesium-dependent phosphatidate cytidylyltransferase catalyzes the conversion of PA into CDP-diacylglycerol. Fifth, CDP-diacylglycerol--glycerol-3-phosphate 3-phosphatidyltransferase synthesizes phosphatidylglycerophosphate (PGP). Sixth, phosphatidylglycerophosphatase and protein-tyrosine phosphatase dephosphorylates PGP to form phosphatidylglycerol (PG). Last, cardiolipin synthase catalyzes the synthesis of cardiolipin by transferring a phosphatidyl group from a second CDP-diacylglycerol to PG. It requires a divalent metal cation cofactor.

References:
PMID 15057822, PMID 22673903, PMID 15489334, PMID 15632090